One subsystem of Model Exported from COBRA Toolbox (emilpaulitz/PCM), a genome-scale metabolic model of an organism or community that the file does not name: 152 reactions and 2 genes (part 1 of 2).

1. phytyl ester synthase, EC 2.3.1.-
   [FA0706] 16:0-acp [Hexadecanoyl-[acyl-carrier-protein]] [chloroplast] + [GL0201] DG(16:0/16:0) [chloroplastMembrane] → holo-[acyl-carrier-protein] [chloroplast] + [GL0301] TG(16:0/16:0/16:0) [plastoglobuli]
   Genes: ATTul_0_1G50010 or ATTul_0_3G35710

2. phytyl ester synthase, EC 2.3.1.-
   [FA0706] 16:0-acp [Hexadecanoyl-[acyl-carrier-protein]] [chloroplast] + [GL0201] DG(18:1(9Z)/16:2(7Z,10Z)), prokaryotic [chloroplastMembrane] → holo-[acyl-carrier-protein] [chloroplast] + [GL0301] TG(16:0_16:2(7Z,10Z)_18:1(9Z)) [plastoglobuli]
   Genes: ATTul_0_1G50010 or ATTul_0_3G35710

3. phytyl ester synthase, EC 2.3.1.-
   [FA0706] 18:1(9Z)-acp [Oleoyl-(acyl-carrier-protein)] [chloroplast] + [GL0201] DG(16:2(7Z,10Z)/16:2(7Z,10Z)) [chloroplastMembrane] → holo-[acyl-carrier-protein] [chloroplast] + [GL0301] TG(16:2(7Z,10Z)_16:2(7Z,10Z)_18:1(9Z)) [plastoglobuli]
   Genes: ATTul_0_1G50010 or ATTul_0_3G35710

4. phytyl ester synthase, EC 2.3.1.-
   [FA0706] 18:1(9Z)-acp [Oleoyl-(acyl-carrier-protein)] [chloroplast] + [GL0201] DG(16:2(7Z,10Z)/16:3(7Z,10Z,13Z)) [chloroplastMembrane] → holo-[acyl-carrier-protein] [chloroplast] + [GL0301] TG(16:2(7Z,10Z)_16:3(7Z,10Z,13Z)_18:1(9Z)) [plastoglobuli]
   Genes: ATTul_0_1G50010 or ATTul_0_3G35710

5. phytyl ester synthase, EC 2.3.1.-
   [FA0706] 18:1(9Z)-acp [Oleoyl-(acyl-carrier-protein)] [chloroplast] + [GL0201] DG(18:1(9Z)/16:0), prokaryotic [chloroplastMembrane] → holo-[acyl-carrier-protein] [chloroplast] + [GL0301] TG(18:1(9Z)/16:0/18:1(9Z)) [plastoglobuli]
   Genes: ATTul_0_1G50010 or ATTul_0_3G35710

6. phytyl ester synthase, EC 2.3.1.-
   [FA0706] 18:1(9Z)-acp [Oleoyl-(acyl-carrier-protein)] [chloroplast] + [GL0201] DG(18:1(9Z)/16:1(7Z)), prokaryotic [chloroplastMembrane] → holo-[acyl-carrier-protein] [chloroplast] + [GL0301] TG(18:1(9Z)/16:1(7Z)/18:1(9Z)) [plastoglobuli]
   Genes: ATTul_0_1G50010 or ATTul_0_3G35710

7. phytyl ester synthase, EC 2.3.1.-
   [FA0706] 18:1(9Z)-acp [Oleoyl-(acyl-carrier-protein)] [chloroplast] + [GL0201] DG(16:0/18:3(9Z,12Z,15Z)), eukaryotic [chloroplastMembrane] → holo-[acyl-carrier-protein] [chloroplast] + [GL0301] TG(16:0_18:1(9Z)_18:3(9Z,12Z,15Z)) [plastoglobuli]
   Genes: ATTul_0_1G50010 or ATTul_0_3G35710

8. phytyl ester synthase, EC 2.3.1.-
   [FA0706] 18:1(9Z)-acp [Oleoyl-(acyl-carrier-protein)] [chloroplast] + [GL0201] DG(18:1(9Z)/16:2(7Z,10Z)), prokaryotic [chloroplastMembrane] → holo-[acyl-carrier-protein] [chloroplast] + [GL0301] TG(18:1(9Z)/16:2(7Z,10Z)/18:1(9Z)) [plastoglobuli]
   Genes: ATTul_0_1G50010 or ATTul_0_3G35710

9. phytyl ester synthase, EC 2.3.1.-
   [FA0706] 18:1(9Z)-acp [Oleoyl-(acyl-carrier-protein)] [chloroplast] + [GL0201] DG(18:2(9Z,12Z)/16:1(7Z)), prokaryotic [chloroplastMembrane] → holo-[acyl-carrier-protein] [chloroplast] + [GL0301] TG(16:1(7Z)_18:1(9Z)_18:2(9Z,12Z)) [plastoglobuli]
   Genes: ATTul_0_1G50010 or ATTul_0_3G35710

10. phytyl ester synthase, EC 2.3.1.-
   [FA0706] 18:1(9Z)-acp [Oleoyl-(acyl-carrier-protein)] [chloroplast] + [GL0201] DG(18:2(9Z,12Z)/16:2(7Z,10Z)), prokaryotic [chloroplastMembrane] → holo-[acyl-carrier-protein] [chloroplast] + [GL0301] TG(16:2(7Z,10Z)_18:1(9Z)_18:2(9Z,12Z)) [plastoglobuli]
   Genes: ATTul_0_1G50010 or ATTul_0_3G35710

11. phytyl ester synthase, EC 2.3.1.-
   [FA0706] 18:1(9Z)-acp [Oleoyl-(acyl-carrier-protein)] [chloroplast] + [GL0201] DG(18:2(9Z,12Z)/16:3(7Z,10Z,13Z)), prokaryotic [chloroplastMembrane] → holo-[acyl-carrier-protein] [chloroplast] + [GL0301] TG(16:3(7Z,10Z,13Z)_18:1(9Z)_18:2(9Z,12Z)) [plastoglobuli]
   Genes: ATTul_0_1G50010 or ATTul_0_3G35710

12. phytyl ester synthase, EC 2.3.1.-
   [FA0706] 18:1(9Z)-acp [Oleoyl-(acyl-carrier-protein)] [chloroplast] + [GL0201] DG(18:3(9Z,12Z,15Z)/16:2(7Z,10Z)), prokaryotic [chloroplastMembrane] → holo-[acyl-carrier-protein] [chloroplast] + [GL0301] TG(16:2(7Z,10Z)_18:1(9Z)_18:3(9Z,12Z,15Z)) [plastoglobuli]
   Genes: ATTul_0_1G50010 or ATTul_0_3G35710

13. phytyl ester synthase, EC 2.3.1.-
   [FA0706] 16:0-acp [Hexadecanoyl-[acyl-carrier-protein]] [chloroplast] + [GL0201] DG(18:2(9Z,12Z)/16:1(7Z)), prokaryotic [chloroplastMembrane] → holo-[acyl-carrier-protein] [chloroplast] + [GL0301] TG(16:0_16:1(7Z)_18:2(9Z,12Z)) [plastoglobuli]
   Genes: ATTul_0_1G50010 or ATTul_0_3G35710

14. phytyl ester synthase, EC 2.3.1.-
   [FA0706] 18:1(9Z)-acp [Oleoyl-(acyl-carrier-protein)] [chloroplast] + [GL0201] DG(18:3(9Z,12Z,15Z)/16:3(7Z,10Z,13Z)), prokaryotic [chloroplastMembrane] → holo-[acyl-carrier-protein] [chloroplast] + [GL0301] TG(18:3(9Z,12Z,15Z)/16:3(7Z,10Z,13Z)/18:1(9Z)) [plastoglobuli]
   Genes: ATTul_0_1G50010 or ATTul_0_3G35710

15. phytyl ester synthase, EC 2.3.1.-
   [FA0706] 18:1(9Z)-acp [Oleoyl-(acyl-carrier-protein)] [chloroplast] + [GL0201] DG(18:1(9Z)_18:2(9Z,12Z)) [chloroplastMembrane] → holo-[acyl-carrier-protein] [chloroplast] + [GL0301] TG(18:1(9Z)/18:2(9Z,12Z)/18:1(9Z)) [plastoglobuli]
   Genes: ATTul_0_1G50010 or ATTul_0_3G35710

16. phytyl ester synthase, EC 2.3.1.-
   [FA0706] 18:1(9Z)-acp [Oleoyl-(acyl-carrier-protein)] [chloroplast] + [GL0201] DG(18:2(9Z,12Z)/18:2(9Z,12Z)) [chloroplastMembrane] → holo-[acyl-carrier-protein] [chloroplast] + [GL0301] TG(18:1(9Z)_18:2(9Z,12Z)_18:2(9Z,12Z)) [plastoglobuli]
   Genes: ATTul_0_1G50010 or ATTul_0_3G35710

17. phytyl ester synthase, EC 2.3.1.-
   [FA0706] 18:1(9Z)-acp [Oleoyl-(acyl-carrier-protein)] [chloroplast] + [GL0201] DG(18:2(9Z,12Z)_18:3(9Z,12Z,15Z)) [chloroplastMembrane] → holo-[acyl-carrier-protein] [chloroplast] + [GL0301] TG(18:1(9Z)_18:2(9Z,12Z)_18:3(9Z,12Z,15Z)) [plastoglobuli]
   Genes: ATTul_0_1G50010 or ATTul_0_3G35710

18. phytyl ester synthase, EC 2.3.1.-
   [FA0706] 18:1(9Z)-acp [Oleoyl-(acyl-carrier-protein)] [chloroplast] + [GL0201] DG(18:3(9Z,12Z,15Z)/18:3(9Z,12Z,15Z)) [chloroplastMembrane] → holo-[acyl-carrier-protein] [chloroplast] + [GL0301] TG(18:3(9Z,12Z,15Z)/18:3(9Z,12Z,15Z)/18:1(9Z)) [plastoglobuli]
   Genes: ATTul_0_1G50010 or ATTul_0_3G35710

19. phytyl ester synthase, EC 2.3.1.-
   [FA0705] CoA 18:2(9Z,12Z) [Linoleoyl-CoA] [chloroplastMembrane] + [GL0201] DG(16:0/16:0) [chloroplastMembrane] → Coenzyme A [chloroplast] + [GL0301] TG(16:0/16:0/18:2(9Z,12Z)) [plastoglobuli]
   Genes: ATTul_0_1G50010 or ATTul_0_3G35710

20. phytyl ester synthase, EC 2.3.1.-
   [FA0705] CoA 18:2(9Z,12Z) [Linoleoyl-CoA] [chloroplastMembrane] + [GL0201] DG(16:1(7Z)_16:0) [chloroplastMembrane] → Coenzyme A [chloroplast] + [GL0301] TG(16:0_16:1(7Z)_18:2(9Z,12Z)) [plastoglobuli]
   Genes: ATTul_0_1G50010 or ATTul_0_3G35710

21. phytyl ester synthase, EC 2.3.1.-
   [FA0705] CoA 18:2(9Z,12Z) [Linoleoyl-CoA] [chloroplastMembrane] + [GL0201] DG(16:1(7Z)/16:1(7Z)) [chloroplastMembrane] → Coenzyme A [chloroplast] + [GL0301] TG(16:1(7Z)_16:1(7Z)_18:2(9Z,12Z)) [plastoglobuli]
   Genes: ATTul_0_1G50010 or ATTul_0_3G35710

22. phytyl ester synthase, EC 2.3.1.-
   [FA0705] CoA 18:2(9Z,12Z) [Linoleoyl-CoA] [chloroplastMembrane] + [GL0201] DG(16:1(7Z)_16:2(7Z,10Z)) [chloroplastMembrane] → Coenzyme A [chloroplast] + [GL0301] TG(16:1(7Z)_16:2(7Z,10Z)_18:2(9Z,12Z)) [plastoglobuli]
   Genes: ATTul_0_1G50010 or ATTul_0_3G35710

23. phytyl ester synthase, EC 2.3.1.-
   [FA0705] CoA 18:2(9Z,12Z) [Linoleoyl-CoA] [chloroplastMembrane] + [GL0201] DG(16:2(7Z,10Z)/16:2(7Z,10Z)) [chloroplastMembrane] → Coenzyme A [chloroplast] + [GL0301] TG(16:2(7Z,10Z)_16:2(7Z,10Z)_18:2(9Z,12Z)) [plastoglobuli]
   Genes: ATTul_0_1G50010 or ATTul_0_3G35710

24. phytyl ester synthase, EC 2.3.1.-
   [FA0706] 16:0-acp [Hexadecanoyl-[acyl-carrier-protein]] [chloroplast] + [GL0201] DG(18:2(9Z,12Z)/16:2(7Z,10Z)), prokaryotic [chloroplastMembrane] → holo-[acyl-carrier-protein] [chloroplast] + [GL0301] TG(18:2(9Z,12Z)/16:2(7Z,10Z)/16:0) [plastoglobuli]
   Genes: ATTul_0_1G50010 or ATTul_0_3G35710

25. phytyl ester synthase, EC 2.3.1.-
   [FA0705] CoA 18:2(9Z,12Z) [Linoleoyl-CoA] [chloroplastMembrane] + [GL0201] DG(16:2(7Z,10Z)/16:3(7Z,10Z,13Z)) [chloroplastMembrane] → Coenzyme A [chloroplast] + [GL0301] TG(16:2(7Z,10Z)_16:3(7Z,10Z,13Z)_18:2(9Z,12Z)) [plastoglobuli]
   Genes: ATTul_0_1G50010 or ATTul_0_3G35710

26. phytyl ester synthase, EC 2.3.1.-
   [FA0705] CoA 18:2(9Z,12Z) [Linoleoyl-CoA] [chloroplastMembrane] + [GL0201] DG(18:1(9Z)/16:0), prokaryotic [chloroplastMembrane] → Coenzyme A [chloroplast] + [GL0301] TG(16:0_18:1(9Z)_18:2(9Z,12Z)) [plastoglobuli]
   Genes: ATTul_0_1G50010 or ATTul_0_3G35710

27. phytyl ester synthase, EC 2.3.1.-
   [FA0705] CoA 18:2(9Z,12Z) [Linoleoyl-CoA] [chloroplastMembrane] + [GL0201] DG(18:1(9Z)/16:1(7Z)), prokaryotic [chloroplastMembrane] → Coenzyme A [chloroplast] + [GL0301] TG(16:1(7Z)_18:1(9Z)_18:2(9Z,12Z)) [plastoglobuli]
   Genes: ATTul_0_1G50010 or ATTul_0_3G35710

28. phytyl ester synthase, EC 2.3.1.-
   [FA0705] CoA 18:2(9Z,12Z) [Linoleoyl-CoA] [chloroplastMembrane] + [GL0201] DG(16:0/18:3(9Z,12Z,15Z)), eukaryotic [chloroplastMembrane] → Coenzyme A [chloroplast] + [GL0301] TG(16:0_18:2(9Z,12Z)_18:3(9Z,12Z,15Z)) [plastoglobuli]
   Genes: ATTul_0_1G50010 or ATTul_0_3G35710

29. phytyl ester synthase, EC 2.3.1.-
   [FA0705] CoA 18:2(9Z,12Z) [Linoleoyl-CoA] [chloroplastMembrane] + [GL0201] DG(18:1(9Z)/16:2(7Z,10Z)), prokaryotic [chloroplastMembrane] → Coenzyme A [chloroplast] + [GL0301] TG(16:2(7Z,10Z)_18:1(9Z)_18:2(9Z,12Z)) [plastoglobuli]
   Genes: ATTul_0_1G50010 or ATTul_0_3G35710

30. phytyl ester synthase, EC 2.3.1.-
   [FA0705] CoA 18:2(9Z,12Z) [Linoleoyl-CoA] [chloroplastMembrane] + [GL0201] DG(18:2(9Z,12Z)/16:1(7Z)), prokaryotic [chloroplastMembrane] → Coenzyme A [chloroplast] + [GL0301] TG(16:1(7Z)_18:2(9Z,12Z)_18:2(9Z,12Z)) [plastoglobuli]
   Genes: ATTul_0_1G50010 or ATTul_0_3G35710

31. phytyl ester synthase, EC 2.3.1.-
   [FA0705] CoA 18:2(9Z,12Z) [Linoleoyl-CoA] [chloroplastMembrane] + [GL0201] DG(18:2(9Z,12Z)/16:2(7Z,10Z)), prokaryotic [chloroplastMembrane] → Coenzyme A [chloroplast] + [GL0301] TG(16:2(7Z,10Z)_18:2(9Z,12Z)_18:2(9Z,12Z)) [plastoglobuli]
   Genes: ATTul_0_1G50010 or ATTul_0_3G35710

32. phytyl ester synthase, EC 2.3.1.-
   [FA0705] CoA 18:2(9Z,12Z) [Linoleoyl-CoA] [chloroplastMembrane] + [GL0201] DG(18:2(9Z,12Z)/16:3(7Z,10Z,13Z)), prokaryotic [chloroplastMembrane] → Coenzyme A [chloroplast] + [GL0301] TG(16:3(7Z,10Z,13Z)_18:2(9Z,12Z)_18:2(9Z,12Z)) [plastoglobuli]
   Genes: ATTul_0_1G50010 or ATTul_0_3G35710

33. phytyl ester synthase, EC 2.3.1.-
   [FA0705] CoA 18:2(9Z,12Z) [Linoleoyl-CoA] [chloroplastMembrane] + [GL0201] DG(18:3(9Z,12Z,15Z)/16:2(7Z,10Z)), prokaryotic [chloroplastMembrane] → Coenzyme A [chloroplast] + [GL0301] TG(16:2(7Z,10Z)_18:2(9Z,12Z)_18:3(9Z,12Z,15Z)) [plastoglobuli]
   Genes: ATTul_0_1G50010 or ATTul_0_3G35710

34. phytyl ester synthase, EC 2.3.1.-
   [FA0705] CoA 18:2(9Z,12Z) [Linoleoyl-CoA] [chloroplastMembrane] + [GL0201] DG(18:3(9Z,12Z,15Z)/16:3(7Z,10Z,13Z)), prokaryotic [chloroplastMembrane] → Coenzyme A [chloroplast] + [GL0301] TG(16:3(7Z,10Z,13Z)_18:2(9Z,12Z)_18:3(9Z,12Z,15Z)) [plastoglobuli]
   Genes: ATTul_0_1G50010 or ATTul_0_3G35710

35. phytyl ester synthase, EC 2.3.1.-
   [FA0706] 16:0-acp [Hexadecanoyl-[acyl-carrier-protein]] [chloroplast] + [GL0201] DG(18:2(9Z,12Z)/16:3(7Z,10Z,13Z)), prokaryotic [chloroplastMembrane] → holo-[acyl-carrier-protein] [chloroplast] + [GL0301] TG(18:2(9Z,12Z)/16:3(7Z,10Z,13Z)/16:0) [plastoglobuli]
   Genes: ATTul_0_1G50010 or ATTul_0_3G35710

36. phytyl ester synthase, EC 2.3.1.-
   [FA0705] CoA 18:2(9Z,12Z) [Linoleoyl-CoA] [chloroplastMembrane] + [GL0201] DG(18:1(9Z)_18:2(9Z,12Z)) [chloroplastMembrane] → Coenzyme A [chloroplast] + [GL0301] TG(18:1(9Z)_18:2(9Z,12Z)_18:2(9Z,12Z)) [plastoglobuli]
   Genes: ATTul_0_1G50010 or ATTul_0_3G35710

37. phytyl ester synthase, EC 2.3.1.-
   [FA0705] CoA 18:2(9Z,12Z) [Linoleoyl-CoA] [chloroplastMembrane] + [GL0201] DG(18:2(9Z,12Z)/18:2(9Z,12Z)) [chloroplastMembrane] → Coenzyme A [chloroplast] + [GL0301] TG(18:2(9Z,12Z)/18:2(9Z,12Z)/18:2(9Z,12Z)) [plastoglobuli]
   Genes: ATTul_0_1G50010 or ATTul_0_3G35710

38. phytyl ester synthase, EC 2.3.1.-
   [FA0705] CoA 18:2(9Z,12Z) [Linoleoyl-CoA] [chloroplastMembrane] + [GL0201] DG(18:2(9Z,12Z)_18:3(9Z,12Z,15Z)) [chloroplastMembrane] → Coenzyme A [chloroplast] + [GL0301] TG(18:2(9Z,12Z)_18:2(9Z,12Z)_18:3(9Z,12Z,15Z)) [plastoglobuli]
   Genes: ATTul_0_1G50010 or ATTul_0_3G35710

39. phytyl ester synthase, EC 2.3.1.-
   [FA0705] CoA 18:2(9Z,12Z) [Linoleoyl-CoA] [chloroplastMembrane] + [GL0201] DG(18:3(9Z,12Z,15Z)/18:3(9Z,12Z,15Z)) [chloroplastMembrane] → Coenzyme A [chloroplast] + [GL0301] TG(18:2(9Z,12Z)_18:3(9Z,12Z,15Z)_18:3(9Z,12Z,15Z)) [plastoglobuli]
   Genes: ATTul_0_1G50010 or ATTul_0_3G35710

40. phytyl ester synthase, EC 2.3.1.-
   [FA0705] CoA 18:3(9Z,12Z,15Z) [Linolenoyl-CoA] [chloroplastMembrane] + [GL0201] DG(16:0/16:0) [chloroplastMembrane] → Coenzyme A [chloroplast] + [GL0301] TG(16:0_16:0_18:3(9Z,12Z,15Z)) [plastoglobuli]
   Genes: ATTul_0_1G50010 or ATTul_0_3G35710

41. phytyl ester synthase, EC 2.3.1.-
   [FA0705] CoA 18:3(9Z,12Z,15Z) [Linolenoyl-CoA] [chloroplastMembrane] + [GL0201] DG(16:1(7Z)_16:0) [chloroplastMembrane] → Coenzyme A [chloroplast] + [GL0301] TG(16:0_16:1(7Z)_18:3(9Z,12Z,15Z)) [plastoglobuli]
   Genes: ATTul_0_1G50010 or ATTul_0_3G35710

42. phytyl ester synthase, EC 2.3.1.-
   [FA0705] CoA 18:3(9Z,12Z,15Z) [Linolenoyl-CoA] [chloroplastMembrane] + [GL0201] DG(16:1(7Z)/16:1(7Z)) [chloroplastMembrane] → Coenzyme A [chloroplast] + [GL0301] TG(16:1(7Z)/16:1(7Z)/18:3(9Z,12Z,15Z)) [plastoglobuli]
   Genes: ATTul_0_1G50010 or ATTul_0_3G35710

43. phytyl ester synthase, EC 2.3.1.-
   [FA0705] CoA 18:3(9Z,12Z,15Z) [Linolenoyl-CoA] [chloroplastMembrane] + [GL0201] DG(16:1(7Z)_16:2(7Z,10Z)) [chloroplastMembrane] → Coenzyme A [chloroplast] + [GL0301] TG(16:1(7Z)_16:2(7Z,10Z)_18:3(9Z,12Z,15Z)) [plastoglobuli]
   Genes: ATTul_0_1G50010 or ATTul_0_3G35710

44. phytyl ester synthase, EC 2.3.1.-
   [FA0705] CoA 18:3(9Z,12Z,15Z) [Linolenoyl-CoA] [chloroplastMembrane] + [GL0201] DG(16:2(7Z,10Z)/16:2(7Z,10Z)) [chloroplastMembrane] → Coenzyme A [chloroplast] + [GL0301] TG(16:2(7Z,10Z)_16:2(7Z,10Z)_18:3(9Z,12Z,15Z)) [plastoglobuli]
   Genes: ATTul_0_1G50010 or ATTul_0_3G35710

45. phytyl ester synthase, EC 2.3.1.-
   [FA0705] CoA 18:3(9Z,12Z,15Z) [Linolenoyl-CoA] [chloroplastMembrane] + [GL0201] DG(16:2(7Z,10Z)/16:3(7Z,10Z,13Z)) [chloroplastMembrane] → Coenzyme A [chloroplast] + [GL0301] TG(16:2(7Z,10Z)_16:3(7Z,10Z,13Z)_18:3(9Z,12Z,15Z)) [plastoglobuli]
   Genes: ATTul_0_1G50010 or ATTul_0_3G35710

46. phytyl ester synthase, EC 2.3.1.-
   [FA0706] 16:0-acp [Hexadecanoyl-[acyl-carrier-protein]] [chloroplast] + [GL0201] DG(18:3(9Z,12Z,15Z)/16:2(7Z,10Z)), prokaryotic [chloroplastMembrane] → holo-[acyl-carrier-protein] [chloroplast] + [GL0301] TG(16:0_16:2(7Z,10Z)_18:3(9Z,12Z,15Z)) [plastoglobuli]
   Genes: ATTul_0_1G50010 or ATTul_0_3G35710

47. phytyl ester synthase, EC 2.3.1.-
   [FA0705] CoA 18:3(9Z,12Z,15Z) [Linolenoyl-CoA] [chloroplastMembrane] + [GL0201] DG(18:1(9Z)/16:0), prokaryotic [chloroplastMembrane] → Coenzyme A [chloroplast] + [GL0301] TG(16:0_18:1(9Z)_18:3(9Z,12Z,15Z)) [plastoglobuli]
   Genes: ATTul_0_1G50010 or ATTul_0_3G35710

48. phytyl ester synthase, EC 2.3.1.-
   [FA0705] CoA 18:3(9Z,12Z,15Z) [Linolenoyl-CoA] [chloroplastMembrane] + [GL0201] DG(18:1(9Z)/16:1(7Z)), prokaryotic [chloroplastMembrane] → Coenzyme A [chloroplast] + [GL0301] TG(18:1(9Z)/16:1(7Z)/18:3(9Z,12Z,15Z)) [plastoglobuli]
   Genes: ATTul_0_1G50010 or ATTul_0_3G35710

49. phytyl ester synthase, EC 2.3.1.-
   [FA0705] CoA 18:3(9Z,12Z,15Z) [Linolenoyl-CoA] [chloroplastMembrane] + [GL0201] DG(16:0/18:3(9Z,12Z,15Z)), eukaryotic [chloroplastMembrane] → Coenzyme A [chloroplast] + [GL0301] TG(16:0_18:3(9Z,12Z,15Z)_18:3(9Z,12Z,15Z)) [plastoglobuli]
   Genes: ATTul_0_1G50010 or ATTul_0_3G35710

50. phytyl ester synthase, EC 2.3.1.-
   [FA0705] CoA 18:3(9Z,12Z,15Z) [Linolenoyl-CoA] [chloroplastMembrane] + [GL0201] DG(18:1(9Z)/16:2(7Z,10Z)), prokaryotic [chloroplastMembrane] → Coenzyme A [chloroplast] + [GL0301] TG(16:2(7Z,10Z)_18:1(9Z)_18:3(9Z,12Z,15Z)) [plastoglobuli]
   Genes: ATTul_0_1G50010 or ATTul_0_3G35710

51. phytyl ester synthase, EC 2.3.1.-
   [FA0705] CoA 18:3(9Z,12Z,15Z) [Linolenoyl-CoA] [chloroplastMembrane] + [GL0201] DG(18:2(9Z,12Z)/16:1(7Z)), prokaryotic [chloroplastMembrane] → Coenzyme A [chloroplast] + [GL0301] TG(16:1(7Z)_18:2(9Z,12Z)_18:3(9Z,12Z,15Z)) [plastoglobuli]
   Genes: ATTul_0_1G50010 or ATTul_0_3G35710

52. phytyl ester synthase, EC 2.3.1.-
   [FA0705] CoA 18:3(9Z,12Z,15Z) [Linolenoyl-CoA] [chloroplastMembrane] + [GL0201] DG(18:2(9Z,12Z)/16:2(7Z,10Z)), prokaryotic [chloroplastMembrane] → Coenzyme A [chloroplast] + [GL0301] TG(16:2(7Z,10Z)_18:2(9Z,12Z)_18:3(9Z,12Z,15Z)) [plastoglobuli]
   Genes: ATTul_0_1G50010 or ATTul_0_3G35710

53. phytyl ester synthase, EC 2.3.1.-
   [FA0705] CoA 18:3(9Z,12Z,15Z) [Linolenoyl-CoA] [chloroplastMembrane] + [GL0201] DG(18:2(9Z,12Z)/16:3(7Z,10Z,13Z)), prokaryotic [chloroplastMembrane] → Coenzyme A [chloroplast] + [GL0301] TG(16:3(7Z,10Z,13Z)_18:2(9Z,12Z)_18:3(9Z,12Z,15Z)) [plastoglobuli]
   Genes: ATTul_0_1G50010 or ATTul_0_3G35710

54. phytyl ester synthase, EC 2.3.1.-
   [FA0705] CoA 18:3(9Z,12Z,15Z) [Linolenoyl-CoA] [chloroplastMembrane] + [GL0201] DG(18:3(9Z,12Z,15Z)/16:2(7Z,10Z)), prokaryotic [chloroplastMembrane] → Coenzyme A [chloroplast] + [GL0301] TG(16:2(7Z,10Z)_18:3(9Z,12Z,15Z)_18:3(9Z,12Z,15Z)) [plastoglobuli]
   Genes: ATTul_0_1G50010 or ATTul_0_3G35710

55. phytyl ester synthase, EC 2.3.1.-
   [FA0705] CoA 18:3(9Z,12Z,15Z) [Linolenoyl-CoA] [chloroplastMembrane] + [GL0201] DG(18:3(9Z,12Z,15Z)/16:3(7Z,10Z,13Z)), prokaryotic [chloroplastMembrane] → Coenzyme A [chloroplast] + [GL0301] TG(16:3(7Z,10Z,13Z)_18:3(9Z,12Z,15Z)_18:3(9Z,12Z,15Z)) [plastoglobuli]
   Genes: ATTul_0_1G50010 or ATTul_0_3G35710

56. phytyl ester synthase, EC 2.3.1.-
   [FA0705] CoA 18:3(9Z,12Z,15Z) [Linolenoyl-CoA] [chloroplastMembrane] + [GL0201] DG(18:1(9Z)_18:2(9Z,12Z)) [chloroplastMembrane] → Coenzyme A [chloroplast] + [GL0301] TG(18:1(9Z)_18:2(9Z,12Z)_18:3(9Z,12Z,15Z)) [plastoglobuli]
   Genes: ATTul_0_1G50010 or ATTul_0_3G35710

57. phytyl ester synthase, EC 2.3.1.-
   [FA0706] 16:0-acp [Hexadecanoyl-[acyl-carrier-protein]] [chloroplast] + [GL0201] DG(18:3(9Z,12Z,15Z)/16:3(7Z,10Z,13Z)), prokaryotic [chloroplastMembrane] → holo-[acyl-carrier-protein] [chloroplast] + [GL0301] TG(16:0_16:3(7Z,10Z,13Z)_18:3(9Z,12Z,15Z)) [plastoglobuli]
   Genes: ATTul_0_1G50010 or ATTul_0_3G35710

58. phytyl ester synthase, EC 2.3.1.-
   [FA0705] CoA 18:3(9Z,12Z,15Z) [Linolenoyl-CoA] [chloroplastMembrane] + [GL0201] DG(18:2(9Z,12Z)/18:2(9Z,12Z)) [chloroplastMembrane] → Coenzyme A [chloroplast] + [GL0301] TG(18:2(9Z,12Z)_18:2(9Z,12Z)_18:3(9Z,12Z,15Z)) [plastoglobuli]
   Genes: ATTul_0_1G50010 or ATTul_0_3G35710

59. phytyl ester synthase, EC 2.3.1.-
   [FA0705] CoA 18:3(9Z,12Z,15Z) [Linolenoyl-CoA] [chloroplastMembrane] + [GL0201] DG(18:2(9Z,12Z)_18:3(9Z,12Z,15Z)) [chloroplastMembrane] → Coenzyme A [chloroplast] + [GL0301] TG(18:2(9Z,12Z)_18:3(9Z,12Z,15Z)_18:3(9Z,12Z,15Z)) [plastoglobuli]
   Genes: ATTul_0_1G50010 or ATTul_0_3G35710

60. phytyl ester synthase, EC 2.3.1.-
   [FA0705] CoA 18:3(9Z,12Z,15Z) [Linolenoyl-CoA] [chloroplastMembrane] + [GL0201] DG(18:3(9Z,12Z,15Z)/18:3(9Z,12Z,15Z)) [chloroplastMembrane] → Coenzyme A [chloroplast] + [GL0301] TG(18:3(9Z,12Z,15Z)/18:3(9Z,12Z,15Z)/18:3(9Z,12Z,15Z)) [plastoglobuli]
   Genes: ATTul_0_1G50010 or ATTul_0_3G35710

61. phytyl ester synthase, EC 2.3.1.-
   [FA0706] 16:0-acp [Hexadecanoyl-[acyl-carrier-protein]] [chloroplast] + [GL0201] DG(18:1(9Z)_18:2(9Z,12Z)) [chloroplastMembrane] → holo-[acyl-carrier-protein] [chloroplast] + [GL0301] TG(16:0_18:1(9Z)_18:2(9Z,12Z)) [plastoglobuli]
   Genes: ATTul_0_1G50010 or ATTul_0_3G35710

62. phytyl ester synthase, EC 2.3.1.-
   [FA0706] 16:0-acp [Hexadecanoyl-[acyl-carrier-protein]] [chloroplast] + [GL0201] DG(18:2(9Z,12Z)/18:2(9Z,12Z)) [chloroplastMembrane] → holo-[acyl-carrier-protein] [chloroplast] + [GL0301] TG(18:2(9Z,12Z)/18:2(9Z,12Z)/16:0) [plastoglobuli]
   Genes: ATTul_0_1G50010 or ATTul_0_3G35710

63. phytyl ester synthase, EC 2.3.1.-
   [FA0706] 16:0-acp [Hexadecanoyl-[acyl-carrier-protein]] [chloroplast] + [GL0201] DG(18:2(9Z,12Z)_18:3(9Z,12Z,15Z)) [chloroplastMembrane] → holo-[acyl-carrier-protein] [chloroplast] + [GL0301] TG(16:0_18:2(9Z,12Z)_18:3(9Z,12Z,15Z)) [plastoglobuli]
   Genes: ATTul_0_1G50010 or ATTul_0_3G35710

64. phytyl ester synthase, EC 2.3.1.-
   [FA0706] 16:0-acp [Hexadecanoyl-[acyl-carrier-protein]] [chloroplast] + [GL0201] DG(18:3(9Z,12Z,15Z)/18:3(9Z,12Z,15Z)) [chloroplastMembrane] → holo-[acyl-carrier-protein] [chloroplast] + [GL0301] TG(16:0_18:3(9Z,12Z,15Z)_18:3(9Z,12Z,15Z)) [plastoglobuli]
   Genes: ATTul_0_1G50010 or ATTul_0_3G35710

65. phytyl ester synthase, EC 2.3.1.-
   [FA0706] 16:0-acp [Hexadecanoyl-[acyl-carrier-protein]] [chloroplast] + [GL0201] DG(16:1(7Z)_16:0) [chloroplastMembrane] → holo-[acyl-carrier-protein] [chloroplast] + [GL0301] TG(16:0_16:0_16:1(7Z)) [plastoglobuli]
   Genes: ATTul_0_1G50010 or ATTul_0_3G35710

66. phytyl ester synthase, EC 2.3.1.-
   [FA0705] CoA 16:1(7Z) [cis-hexadec-7-enoyl-CoA] [chloroplastMembrane] + [GL0201] DG(16:0/16:0) [chloroplastMembrane] → Coenzyme A [chloroplast] + [GL0301] TG(16:0_16:0_16:1(7Z)) [plastoglobuli]
   Genes: ATTul_0_1G50010 or ATTul_0_3G35710

67. phytyl ester synthase, EC 2.3.1.-
   [FA0705] CoA 16:1(7Z) [cis-hexadec-7-enoyl-CoA] [chloroplastMembrane] + [GL0201] DG(16:1(7Z)_16:0) [chloroplastMembrane] → Coenzyme A [chloroplast] + [GL0301] TG(16:0_16:1(7Z)_16:1(7Z)) [plastoglobuli]
   Genes: ATTul_0_1G50010 or ATTul_0_3G35710

68. phytyl ester synthase, EC 2.3.1.-
   [FA0705] CoA 16:1(7Z) [cis-hexadec-7-enoyl-CoA] [chloroplastMembrane] + [GL0201] DG(16:1(7Z)/16:1(7Z)) [chloroplastMembrane] → Coenzyme A [chloroplast] + [GL0301] TG(16:1(7Z)/16:1(7Z)/16:1(7Z)) [plastoglobuli]
   Genes: ATTul_0_1G50010 or ATTul_0_3G35710

69. phytyl ester synthase, EC 2.3.1.-
   [FA0705] CoA 16:1(7Z) [cis-hexadec-7-enoyl-CoA] [chloroplastMembrane] + [GL0201] DG(16:1(7Z)_16:2(7Z,10Z)) [chloroplastMembrane] → Coenzyme A [chloroplast] + [GL0301] TG(16:1(7Z)_16:1(7Z)_16:2(7Z,10Z)) [plastoglobuli]
   Genes: ATTul_0_1G50010 or ATTul_0_3G35710

70. phytyl ester synthase, EC 2.3.1.-
   [FA0705] CoA 16:1(7Z) [cis-hexadec-7-enoyl-CoA] [chloroplastMembrane] + [GL0201] DG(16:2(7Z,10Z)/16:2(7Z,10Z)) [chloroplastMembrane] → Coenzyme A [chloroplast] + [GL0301] TG(16:1(7Z)_16:2(7Z,10Z)_16:2(7Z,10Z)) [plastoglobuli]
   Genes: ATTul_0_1G50010 or ATTul_0_3G35710

71. phytyl ester synthase, EC 2.3.1.-
   [FA0705] CoA 16:1(7Z) [cis-hexadec-7-enoyl-CoA] [chloroplastMembrane] + [GL0201] DG(16:2(7Z,10Z)/16:3(7Z,10Z,13Z)) [chloroplastMembrane] → Coenzyme A [chloroplast] + [GL0301] TG(16:1(7Z)_16:2(7Z,10Z)_16:3(7Z,10Z,13Z)) [plastoglobuli]
   Genes: ATTul_0_1G50010 or ATTul_0_3G35710

72. phytyl ester synthase, EC 2.3.1.-
   [FA0705] CoA 16:1(7Z) [cis-hexadec-7-enoyl-CoA] [chloroplastMembrane] + [GL0201] DG(18:1(9Z)/16:0), prokaryotic [chloroplastMembrane] → Coenzyme A [chloroplast] + [GL0301] TG(16:0_16:1(7Z)_18:1(9Z)) [plastoglobuli]
   Genes: ATTul_0_1G50010 or ATTul_0_3G35710

73. phytyl ester synthase, EC 2.3.1.-
   [FA0705] CoA 16:1(7Z) [cis-hexadec-7-enoyl-CoA] [chloroplastMembrane] + [GL0201] DG(18:1(9Z)/16:1(7Z)), prokaryotic [chloroplastMembrane] → Coenzyme A [chloroplast] + [GL0301] TG(16:1(7Z)_16:1(7Z)_18:1(9Z)) [plastoglobuli]
   Genes: ATTul_0_1G50010 or ATTul_0_3G35710

74. phytyl ester synthase, EC 2.3.1.-
   [FA0705] CoA 16:1(7Z) [cis-hexadec-7-enoyl-CoA] [chloroplastMembrane] + [GL0201] DG(16:0/18:3(9Z,12Z,15Z)), eukaryotic [chloroplastMembrane] → Coenzyme A [chloroplast] + [GL0301] TG(16:0_16:1(7Z)_18:3(9Z,12Z,15Z)) [plastoglobuli]
   Genes: ATTul_0_1G50010 or ATTul_0_3G35710

75. phytyl ester synthase, EC 2.3.1.-
   [FA0705] CoA 16:1(7Z) [cis-hexadec-7-enoyl-CoA] [chloroplastMembrane] + [GL0201] DG(18:1(9Z)/16:2(7Z,10Z)), prokaryotic [chloroplastMembrane] → Coenzyme A [chloroplast] + [GL0301] TG(16:1(7Z)_16:2(7Z,10Z)_18:1(9Z)) [plastoglobuli]
   Genes: ATTul_0_1G50010 or ATTul_0_3G35710

76. phytyl ester synthase, EC 2.3.1.-
   [FA0706] 16:0-acp [Hexadecanoyl-[acyl-carrier-protein]] [chloroplast] + [GL0201] DG(16:1(7Z)/16:1(7Z)) [chloroplastMembrane] → holo-[acyl-carrier-protein] [chloroplast] + [GL0301] TG(16:0_16:1(7Z)_16:1(7Z)) [plastoglobuli]
   Genes: ATTul_0_1G50010 or ATTul_0_3G35710

77. phytyl ester synthase, EC 2.3.1.-
   [FA0705] CoA 16:1(7Z) [cis-hexadec-7-enoyl-CoA] [chloroplastMembrane] + [GL0201] DG(18:2(9Z,12Z)/16:1(7Z)), prokaryotic [chloroplastMembrane] → Coenzyme A [chloroplast] + [GL0301] TG(16:1(7Z)_16:1(7Z)_18:2(9Z,12Z)) [plastoglobuli]
   Genes: ATTul_0_1G50010 or ATTul_0_3G35710

Subsystem: lipid remodeling, cold stress